Transport [c, g] in Saccharomyces cerevisiae S288C
Subsystem of The Consensus Genome-Scale Metabolic Model of Yeast (hongzhonglu/digital_cell_course), a genome-scale metabolic model of Saccharomyces cerevisiae S288C. It holds 13 reactions and 1 gene.

reaction | equation | compartment | EC | gene rule | PMID
r_1165: GDP-mannose antiport | GDP-alpha-D-mannose [cytoplasm] + GMP [Golgi] => GDP-alpha-D-mannose [Golgi] + GMP [cytoplasm] | several | - | VRG4 [YGL225W] | 9395539
r_1803: GDP-alpha-D-mannose transport | GDP-alpha-D-mannose [cytoplasm] <=> GDP-alpha-D-mannose [Golgi] | several | - | VRG4 [YGL225W] | -
r_1801: GDP transport | GDP [Golgi] <=> GDP [cytoplasm] | several | - | - | -
r_1826: H+ diffusion | H+ [cytoplasm] <=> H+ [Golgi] | several | - | - | -
r_2095: water diffusion | H2O [cytoplasm] <=> H2O [Golgi] | several | - | - | -
r_4051: ceramide transport | ceramide backbone [Golgi] => ceramide backbone [cytoplasm] | several | - | - | -
r_4052: inositol phosphomannosylinositol phosphoceramide transport | inositol phosphomannosylinositol phosphoceramide backbone [Golgi] => inositol phosphomannosylinositol phosphoceramide backbone [cytoplasm] | several | - | - | -
r_4053: inositol-P-ceramide transport | inositol-P-ceramide backbone [Golgi] => inositol-P-ceramide backbone [cytoplasm] | several | - | - | -
r_4054: mannosylinositol phosphorylceramide transport | mannosylinositol phosphorylceramide backbone [Golgi] => mannosylinositol phosphorylceramide backbone [cytoplasm] | several | - | - | -
r_4607: phosphate transport | phosphate [cytoplasm] <=> phosphate [Golgi] | several | - | - | -
r_4609: UDP transport | UDP [cytoplasm] <=> UDP [Golgi] | several | - | - | -
r_4611: UMP transport | UMP [cytoplasm] <=> UMP [Golgi] | several | - | - | -
r_4628: UDP-N-acetyl-alpha-D-glucosamine transport | UDP-N-acetyl-alpha-D-glucosamine [cytoplasm] <=> UDP-N-acetyl-alpha-D-glucosamine [Golgi] | several | - | - | -